A KEGG organism pathway
Organism: Klebsiella pneumoniae KCTC 2242 (Prokaryotes > Bacteria > Enterobacteria > Klebsiella)
Derived from the reference map by orthology, which does not show that the pathway is active here.
Only part of this genome's gene assignments is listed here.

Genes:
  KPN2242_03235: pullulanase secretion protein PulE [K02454; EC 7.4.2.8]
  KPN2242_03185: pullulanase-specific type II secretion system type 4 prepilin peptidase [K02464; EC 3.4.23.43, 2.1.1.-]
  KPN2242_02945: preprotein translocase subunit SecA [K03070; EC 7.4.2.8]
  KPN2242_22830: preprotein translocase subunit SecB [K03071]
  secD (KPN2242_04200): preprotein translocase subunit SecD [K03072]
  secE (KPN2242_24745): preprotein translocase subunit SecE [K03073]
  secF (KPN2242_04205): preprotein translocase subunit SecF [K03074]
  secG (KPN2242_21000): preprotein translocase subunit SecG [K03075]
  secY (KPN2242_21510): preprotein translocase subunit SecY [K03076]
  KPN2242_17720: signal recognition particle protein [K03106; EC 3.6.5.4]
  KPN2242_22160: signal recognition particle-docking protein FtsY [K03110]
  tatA (KPN2242_24660): sec-independent protein translocase protein TatA [K03116]
  yajC (KPN2242_04195): preprotein translocase subunit YajC [K03210]
  KPN2242_23640: membrane protein insertase [K03217]
  tatE (KPN2242_06170): sec-independent protein translocase protein TatE [K03425]
  tolC (KPN2242_20325): outer membrane channel protein [K12340]

Name of this pathway: Bacterial secretion system - Klebsiella pneumoniae KCTC 2242
KEGG pathway kpo03070
Class: Environmental Information Processing > Membrane transport
